Pyruvate metabolism in Plasmodium berghei ANKA
Subsystem of Plasmodium berghei ANKA_GCF_900002375.2.faa (wupeng1998/PEAR), a genome-scale metabolic model of Plasmodium berghei ANKA. It holds 4 reactions and 2 genes.
The model file names no subsystems; reactions are grouped by the subsystem or pathway that their identifiers have in BiGG, VMH, KEGG or MetaCyc, so a group may be only a fragment of its pathway.

- Acetate + ATP + CoA -> Acetyl-CoA + AMP + Diphosphate in the cytosol. Acetyl-CoA synthetase (EC 6.2.1.1), encoded by XP_034422472.1.
- D-Lactate + NAD+ <-> H+ + NADH + Pyruvate in the cytosol. D-lactate dehydrogenase (EC 1.1.1.28), no gene assigned.
- CoA + Pyruvate -> Acetyl-CoA + Formate in the cytosol. Pyruvate formate lyase (EC 2.3.1.54), no gene assigned.
- ATP [cytosol] + H2O [cytosol] + Sodium [cytosol] -> ADP [cytosol] + H+ [cytosol] + Sodium [extracellular space] + Phosphate [cytosol]. Sodium transport out via ABC system (EC 3.6.3.15, 3.6.3.7), encoded by XP_034421908.1.